One subsystem of KBase model GCF_001273775.1, a genome-scale metabolic model of Nitrospira moscoviensis: 5 reactions and 8 genes.
The model file names no subsystems; reactions are grouped by the subsystem or pathway that their identifiers have in BiGG, VMH, KEGG or MetaCyc, so a group may be only a fragment of its pathway.

- S-Adenosyl-L-methionine + S + Dethiobiotin => L-Methionine + H+ + BIOT + 5'-Deoxyadenosine in the cytosol. Biotin synthase (EC 2.8.1.6), encoded by NITMOv2_RS04460.
- NADH + H+ + 2-C-methyl-D-erythritol2-4-cyclodiphosphate => H2O + NAD + 1-Hydroxy-2-methyl-2-butenyl 4-diphosphate in the cytosol. 2C-methyl-D-erythritol 2,4 cyclodiphosphate dehydratase, encoded by NITMOv2_RS03365.
- ATP + L-Tyrosine + L-Cysteine + 1-deoxy-D-xylulose5-phosphate => H2O + CO2 + PPi + AMP + L-Alanine + 2 H+ + 4-Methyl-5--2-phosphoethyl-thiazole + 4-Hydroxy-benzylalcohol in the cytosol. thiazole phosphate synthesis, encoded by NITMOv2_RS15860 and NITMOv2_RS11080 and NITMOv2_RS04560 and NITMOv2_RS16330 and NITMOv2_RS11060.
- S-Adenosyl-L-methionine + 2 H+ + Cobalt-precorrin 2 <=> S-Adenosyl-homocysteine + Cobalt-precorrin 3 in the cytosol. Cobalt-precorrin-2 C(20)-methyltransferase (EC 2.1.1.151), encoded by NITMOv2_RS07320.
- S-Adenosyl-L-methionine + 2-Demethylmenaquinone 8 => S-Adenosyl-homocysteine + H+ + Menaquinone 8 in the cytosol. S-adenosylmethione:2-demethylmenaquinone methyltransferase, no gene assigned.

Subsystem: Cofactor and Prosthetic Group Biosynthesis